One subsystem of LIHC (SysBioChalmers/EnzymeConstrained_humanModels), a genome-scale metabolic model of Homo sapiens: 9 reactions and 12 genes.

- globotriaosylceramide + UDP-N-acetyl-D-galactosamine → globoside + H+ + UDP in the lysosome. Globotriaosylceramide 3-Beta-N-Acetylgalactosaminyltransferase (EC 2.4.1.79), encoded by B3GALNT1.
- LacCer pool + UDP-galactose → globotriaosylceramide + H+ + UDP in the cytosol. HMR_0801 (EC 2.4.1.228), encoded by A4GALT.
- globotriaosylceramide + H2O → galactose + LacCer pool in the cytosol. Alpha-Galactosidase (EC 3.2.1.22), encoded by GLA.
- globotriaosylceramide + UDP-N-acetyl-D-galactosamine → globoside + H+ + UDP in the cytosol. Globotriaosylceramide 3-Beta-N-Acetylgalactosaminyltransferase (EC 2.4.1.79), encoded by B3GALNT1.
- globoside + H2O → globotriaosylceramide + N-acetylgalactosamine in the cytosol. Beta-N-Acetylhexosaminidase (EC 3.2.1.52), encoded by HEXB or HEXD or HEXA.
- globoside + UDP-galactose → galactosylgloboside + H+ + UDP in the cytosol. HMR 0809 (EC 2.4.1.-), encoded by B3GALT5.
- CMP-N-acetylneuraminate + galactosylgloboside → CMP + monosialylgalactosylgloboside in the cytosol. Beta-Galactoside Alpha-2, 3-Sialyltransferase (EC 2.4.99.4), encoded by ST3GAL1 or ST3GAL4 or ST3GAL2.
- globoside + UDP-N-acetyl-D-galactosamine → H+ + IV3GalNAca-Gb4Cer + UDP in the cytosol. Globoside Alpha-N-Acetylgalactosaminyltransferase (EC 2.4.1.88), encoded by GBGT1.
- H2O + IV3GalNAca-Gb4Cer → globoside + N-acetylgalactosamine in the cytosol. Alpha-N-Acetylgalactosaminidase (EC 3.2.1.49), encoded by NAGA.

Subsystem: Glycosphingolipid biosynthesis-globo series